One carbon pool by folate in Deinococcus hopiensis
Subsystem of 309885.0 (lanl/friendlyNets), a genome-scale metabolic model of Deinococcus hopiensis. It holds 8 reactions and 11 genes.
The model file names no subsystems; reactions are grouped by the subsystem or pathway that their identifiers have in BiGG, VMH, KEGG or MetaCyc, so a group may be only a fragment of its pathway.

1. 5,10-methylenetetrahydrofolate:NADP+ oxidoreductase (rxn00907_c0), EC 1.5.1.5
   NADP + 5-10-Methylenetetrahydrofolate ⇌ 5-10-Methenyltetrahydrofolate + NADPH  (cytosol)
   Genes: SMB92946.1 or SMB94360.1

2. 5,10-Methenyltetrahydrofolate 5-hydrolase(decyclizing) (rxn01211_c0), EC 3.5.4.9
   H2O + 5-10-Methenyltetrahydrofolate ⇌ H+ + 10-Formyltetrahydrofolate  (cytosol)
   Genes: SMB92946.1 or SMB94360.1

3. 5-Formiminotetrahydrofolate ammonia-lyase (cyclizing) (rxn01654_c0), EC 4.3.1.4
   NH3 + 5-10-Methenyltetrahydrofolate → 5-Formiminotetrahydrofolate + 2 H+  (cytosol)
   Genes: SMB88392.1

4. rxn03005 (rxn03005_c0), EC 2.1.2.2
   N-Formyl-GAR + 2 H+ + Tetrahydrofolate ⇌ GAR + H2O + 5-10-Methenyltetrahydrofolate  (cytosol)
   Genes: SMB90650.1

5. S-Aminomethyldihydrolipoylprotein:(6S)-tetrahydrofolate aminomethyltransferase (ammonia-forming) (rxn01652_c0), EC 2.1.2.10
   H2O + 5-10-Methenyltetrahydrofolate ⇌ H+ + 5-Formyltetrahydrofolate  (cytosol)
   Genes: SMB89504.1

6. 5-Formyltetrahydrofolate cyclo-ligase (ADP-forming) (rxn01653_c0), EC 6.3.3.2
   5-Formyltetrahydrofolate + ATP → ADP + Phosphate + 5-10-Methenyltetrahydrofolate  (cytosol)
   Genes: SMB89698.1

7. 5,6,7,8-Tetrahydrofolate:NADP+ oxidoreductase (rxn00686_c0), EC 1.5.1.3
   NADP + Tetrahydrofolate ⇌ NADPH + H+ + Dihydrofolate  (cytosol)
   Genes: SMB84510.1 or SMB97115.1 or SMB78162.1 or SMB80562.1 or SMB84523.1

8. Dihydrofolate:NADP+ oxidoreductase (rxn01602_c0), EC 1.5.1.3
   Dihydrofolate + NADP ⇌ Folate + NADPH + H+  (cytosol)
   Genes: SMB84510.1 or SMB97115.1 or SMB78162.1 or SMB80562.1 or SMB84523.1